Path2Models BMID000000141636: Chloroalkane and chloroalkene degradation
Organism: Streptococcus pneumoniae (strain CGSP14)
2 reactions and 4 genes.
The model assigns no subsystems; reactions are grouped by the KEGG pathway of their KEGG reaction, so a group may be only a fragment of its pathway. Arrows are two-way because the pipeline did not curate directions.

1. trans-3-Chloro-2-propene-1-ol:NAD+ oxidoreductase (MNXR15972_i), EC 1.1.1.1
   H(+) + NADH(2-) + trans-3-Chloroallyl aldehyde <=> 3-chloroprop-2-en-1-ol + NAD(+)  (intracellular)
   Genes: SPCG_0297 or SPCG_1829 or SPCG_1991 or SPCG_2022
   KEGG R05233

2. cis-3-chloro-2-propene-1-ol:NAD+ oxidoreductase (MNXR15973_i), EC 1.1.1.1
   H(+) + NADH(2-) + cis-3-Chloroallyl aldehyde <=> cis-3-chloroprop-2-en-1-ol + NAD(+)  (intracellular)
   Genes: SPCG_0297 or SPCG_1829 or SPCG_1991 or SPCG_2022
   KEGG R05234

Genes: SPCG_0297, SPCG_1829, SPCG_1991, SPCG_2022